2-Oxocarboxylic acid metabolism - Providencia sp. TYF-12
KEGG pathway prov01210
Organism: Providencia sp. TYF-12 (Prokaryotes > Bacteria > Enterobacteria > Providencia)
Projected from a reference pathway through KEGG orthologs, so not all of it need apply to this organism.
Only part of this genome's gene assignments is listed here.
Class: Pathway map

2-Oxocarboxylic acids, also called 2-oxo acids and alpha-keto acids, are the most elementary set of metabolites that includes pyruvate (2-oxopropanoate), 2-oxobutanoate, oxaloacetate (2-oxosuccinate) and 2-oxoglutarate. This diagram illustrates the architecture of chain extension and modification reaction modules for 2-oxocarboxylic acids. The chain extension module RM001 is a tricarboxylic pathway where acetyl-CoA derived carbon is used to extend the chain length by one. The chain modification modules RM002 (including RM032) and RM033, together with a reductive amination step (RC00006 or RC00036), generate basic and branched-chain amino acids, respectively. The modification module RM030 is used in the biosynthesis of glucosinolates, a class of plant secondary metabolites, for conversion to oxime followed by addition of thio-glucose moiety. Furthermore, the chain extension from 2-oxoadipate to 2-oxosuberate is followed by coenzyme B biosynthesis in methonogenic archaea.

## Citrate cycle, first carbon oxidation, oxaloacetate => 2-oxoglutarate (module M00010, complete in this genome)
(1) Oxaloacetate + Acetyl-CoA => Citrate. Citrate + CoA <=> Acetyl-CoA + H2O + Oxaloacetate (R00351, EC 2.3.3.5). Catalysed by 2-methylcitrate synthase: prpC (ABE954_07260).
(2) Citrate => Isocitrate. Citrate <=> cis-Aconitate + H2O (R01325, EC 4.2.1.3). Catalysed by aconitate hydratase 2 / 2-methylisocitrate dehydratase: acnB (ABE954_07060). Then: Isocitrate <=> cis-Aconitate + H2O (R01900, EC 4.2.1.3). Catalysed by aconitate hydratase 2 / 2-methylisocitrate dehydratase: acnB. Alternatively: Citrate <=> Isocitrate (R01324, EC 4.2.1.3). Catalysed by aconitate hydratase 2 / 2-methylisocitrate dehydratase: acnB.
(3) Isocitrate => 2-Oxoglutarate. Isocitrate + NADP+ <=> Oxalosuccinate + NADPH + H+ (R01899, EC 1.1.1.42). Catalysed by isocitrate dehydrogenase: icd (ABE954_09515). Then: Oxalosuccinate <=> 2-Oxoglutarate + CO2 (R00268, EC 1.1.1.42). Catalysed by isocitrate dehydrogenase: icd. Alternatively: Isocitrate + NADP+ <=> 2-Oxoglutarate + CO2 + NADPH + H+ (R00267, EC 1.1.1.42). Catalysed by isocitrate dehydrogenase: icd.

## Ornithine biosynthesis, glutamate => ornithine (module M00028, complete in this genome)
(1) L-Glutamate => N-Acetyl-L-glutamate. Acetyl-CoA + L-Glutamate <=> CoA + N-Acetyl-L-glutamate (R00259, EC 2.3.1.1). Catalysed by amino-acid N-acetyltransferase: argA (ABE954_17305).
(2) N-Acetyl-L-glutamate => N-Acetyl-L-glutamate 5-phosphate. ATP + N-Acetyl-L-glutamate <=> ADP + N-Acetyl-L-glutamate 5-phosphate (R02649, EC 2.7.2.8). Catalysed by acetylglutamate kinase: argB (ABE954_21155).
(3) N-Acetyl-L-glutamate 5-phosphate => N-Acetyl-L-glutamate 5-semialdehyde. N-Acetyl-L-glutamate 5-semialdehyde + Orthophosphate + NADP+ <=> N-Acetyl-L-glutamate 5-phosphate + NADPH + H+ (R03443, EC 1.2.1.38). Catalysed by N-acetyl-gamma-glutamyl-phosphate reductase: argC (ABE954_21160).
(4) N-Acetyl-L-glutamate 5-semialdehyde => N-Acetylornithine. N-Acetylornithine + 2-Oxoglutarate <=> N-Acetyl-L-glutamate 5-semialdehyde + L-Glutamate (R02283, EC 2.6.1.11). Catalysed by acetylornithine/N-succinyldiaminopimelate aminotransferase: ABE954_01845.
(5) N-Acetylornithine => L-Ornithine. N-Acetylornithine + H2O <=> Acetate + L-Ornithine (R00669, EC 3.5.1.16). Catalysed by acetylornithine deacetylase: ABE954_17635.

## Leucine biosynthesis, 2-oxoisovalerate => 2-oxoisocaproate (module M00432, complete in this genome)
(1) 3-Methyl-2-oxobutanoic acid + Acetyl-CoA => alpha-Isopropylmalate. alpha-Isopropylmalate + CoA <=> Acetyl-CoA + 3-Methyl-2-oxobutanoic acid + H2O (R01213, EC 2.3.3.13). Catalysed by 2-isopropylmalate synthase: leuA (ABE954_06870).
(2) alpha-Isopropylmalate => (2R,3S)-3-Isopropylmalate. alpha-Isopropylmalate <=> 2-Isopropylmaleate + H2O (R03968, EC 4.2.1.33). Catalysed by 3-isopropylmalate/(R)-2-methylmalate dehydratase small subunit: leuD (ABE954_06855). Then: (2R,3S)-3-Isopropylmalate <=> 2-Isopropylmaleate + H2O (R04001, EC 4.2.1.33). Catalysed by 3-isopropylmalate/(R)-2-methylmalate dehydratase small subunit: leuD.
(3) (2R,3S)-3-Isopropylmalate => 4-Methyl-2-oxopentanoate. (2R,3S)-3-Isopropylmalate + NAD+ <=> (2S)-2-Isopropyl-3-oxosuccinate + NADH + H+ (R04426, EC 1.1.1.85). Catalysed by 3-isopropylmalate dehydrogenase: leuB (ABE954_06865). Then: 4-Methyl-2-oxopentanoate + CO2 <=> (2S)-2-Isopropyl-3-oxosuccinate (R01652). Non-enzymatic.

## Further reactions
* Pyruvate => (S)-2-Acetolactate. (S)-2-Acetolactate + CO2 <=> 2 Pyruvate (R00226, EC 2.2.1.6). Catalysed by acetolactate synthase I/III small subunit: ilvN (ABE954_02770), ilvN (ABE954_06890); acetolactate synthase II small subunit: ilvM (ABE954_20755).
* (S)-2-Acetolactate <=> 3-Hydroxy-3-methyl-2-oxobutanoic acid (R05071, EC 1.1.1.86). Catalysed by ketol-acid reductoisomerase: ilvC (ABE954_20730).
* 3-Hydroxy-3-methyl-2-oxobutanoic acid => (R)-2,3-Dihydroxy-3-methylbutanoate. (R)-2,3-Dihydroxy-3-methylbutanoate + NADP+ <=> 3-Hydroxy-3-methyl-2-oxobutanoic acid + NADPH + H+ (R04440, EC 1.1.1.86). Catalysed by ketol-acid reductoisomerase: ilvC.
* 2-Oxobutanoate => (S)-2-Aceto-2-hydroxybutanoate. Pyruvate + 2-Oxobutanoate <=> (S)-2-Aceto-2-hydroxybutanoate + CO2 (R08648, EC 2.2.1.6). Catalysed by acetolactate synthase I/III small subunit: ilvN; acetolactate synthase II small subunit: ilvM.
* (S)-2-Aceto-2-hydroxybutanoate <=> (R)-3-Hydroxy-3-methyl-2-oxopentanoate (R05069, EC 1.1.1.86). Catalysed by ketol-acid reductoisomerase: ilvC.
* (R)-3-Hydroxy-3-methyl-2-oxopentanoate => (R)-2,3-Dihydroxy-3-methylpentanoate. (R)-2,3-Dihydroxy-3-methylpentanoate + NADP+ <=> (R)-3-Hydroxy-3-methyl-2-oxopentanoate + NADPH + H+ (R05068, EC 1.1.1.86). Catalysed by ketol-acid reductoisomerase: ilvC.
* (R)-2-Methylmalate => 2-Methylmaleate. (R)-2-Methylmalate <=> 2-Methylmaleate + H2O (R03896, EC 4.2.1.35). Catalysed by 3-isopropylmalate/(R)-2-methylmalate dehydratase small subunit: leuD.
* 2-Methylmaleate => D-erythro-3-Methylmalate. 2-Methylmaleate + H2O <=> D-erythro-3-Methylmalate (R03898, EC 4.2.1.35). Catalysed by 3-isopropylmalate/(R)-2-methylmalate dehydratase small subunit: leuD.
* D-erythro-3-Methylmalate => 2-Oxobutanoate. 2-Oxobutanoate + CO2 + NADH + H+ <=> D-erythro-3-Methylmalate + NAD+ (R00994, EC 1.1.1.85). Catalysed by 3-isopropylmalate dehydrogenase: leuB.
* L-Aspartate => 4-Phospho-L-aspartate. ATP + L-Aspartate <=> ADP + 4-Phospho-L-aspartate (R00480, EC 2.7.2.4). Catalysed by aspartate kinase: lysC (ABE954_02250).
* 4-Phospho-L-aspartate => L-Aspartate 4-semialdehyde. L-Aspartate 4-semialdehyde + Orthophosphate + NADP+ <=> 4-Phospho-L-aspartate + NADPH + H+ (R02291, EC 1.2.1.11). Catalysed by aspartate-semialdehyde dehydrogenase: asd (ABE954_00030).
* 2-Oxoglutarate <=> L-Glutamate. L-Alanine + 2-Oxoglutarate <=> Pyruvate + L-Glutamate (R00258, EC 2.6.1.2). Catalysed by alanine-synthesizing transaminase: ABE954_08795.
* Links 2-Oxoglutarate + L-Phenylalanine and L-Glutamate + Phenylpyruvate. L-Phenylalanine + 2-Oxoglutarate <=> Phenylpyruvate + L-Glutamate (R00694, EC 2.6.1.1). Catalysed by aspartate aminotransferase: ABE954_14775.
* Links 2-Oxoglutarate + L-Tyrosine and L-Glutamate + 3-(4-Hydroxyphenyl)pyruvate. L-Tyrosine + 2-Oxoglutarate <=> 3-(4-Hydroxyphenyl)pyruvate + L-Glutamate (R00734, EC 2.6.1.1). Catalysed by aspartate aminotransferase: ABE954_14775.
* 2-Oxoglutarate => Succinyl-CoA. 2-Oxoglutarate + CoA + NAD+ <=> Succinyl-CoA + CO2 + NADH + H+ (R08549, EC 1.2.1.105). Catalysed by 2-oxoglutarate dehydrogenase E1 component: sucA (ABE954_16165); dihydrolipoyl dehydrogenase: lpdA (ABE954_07055); 2-oxoglutarate dehydrogenase E2 component (dihydrolipoamide succinyltransferase): odhB (ABE954_16160).
* 2-Oxoadipate => Glutaryl-CoA. 2-Oxoadipate + CoA + NAD+ <=> Glutaryl-CoA + CO2 + NADH + H+ (R01933, EC 1.2.1.-). Catalysed by dihydrolipoyl dehydrogenase: lpdA; 2-oxoglutarate dehydrogenase E2 component (dihydrolipoamide succinyltransferase): odhB.
* Pyruvate => Acetyl-CoA. Pyruvate + CoA + NAD+ <=> Acetyl-CoA + CO2 + NADH + H+ (R00209, EC 1.2.1.104). Catalysed by pyruvate dehydrogenase E1 component: aceE (ABE954_07045); dihydrolipoyl dehydrogenase: lpdA; pyruvate dehydrogenase E2 component (dihydrolipoyllysine-residue acetyltransferase): aceF (ABE954_07050).
* 3-Methyl-2-oxobutanoic acid => 2-Methylpropanoyl-CoA. 3-Methyl-2-oxobutanoic acid + CoA + NAD+ <=> 2-Methylpropanoyl-CoA + CO2 + NADH + H+ (R01210, EC 1.2.1.25). Catalysed by dihydrolipoyl dehydrogenase: lpdA.
* (S)-3-Methyl-2-oxopentanoic acid => (S)-2-Methylbutanoyl-CoA. (S)-3-Methyl-2-oxopentanoic acid + CoA + NAD+ <=> (S)-2-Methylbutanoyl-CoA + CO2 + NADH + H+ (R03171, EC 1.2.1.25). Catalysed by dihydrolipoyl dehydrogenase: lpdA.
* Oxaloacetate <=> L-Aspartate. L-Aspartate + 2-Oxoglutarate <=> Oxaloacetate + L-Glutamate (R00355, EC 2.6.1.1). Catalysed by aspartate aminotransferase: ABE954_14775.
* alpha-Isopropylmalate => (2R,3S)-3-Isopropylmalate. (2R,3S)-3-Isopropylmalate <=> alpha-Isopropylmalate (R10170, EC 4.2.1.33). Catalysed by 3-isopropylmalate/(R)-2-methylmalate dehydratase small subunit: leuD.
* (2R,3S)-3-Isopropylmalate => 4-Methyl-2-oxopentanoate. (2R,3S)-3-Isopropylmalate + NAD+ <=> 4-Methyl-2-oxopentanoate + CO2 + NADH + H+ (R10052, EC 1.1.1.85). Catalysed by 3-isopropylmalate dehydrogenase: leuB.
* 4-Methyl-2-oxopentanoate => 3-Methylbutanoyl-CoA. 4-Methyl-2-oxopentanoate + CoA + NAD+ <=> 3-Methylbutanoyl-CoA + CO2 + NADH + H+ (R01651, EC 1.2.1.25). Catalysed by dihydrolipoyl dehydrogenase: lpdA.

## Modules complete in this genome
* Ornithine biosynthesis, glutamate => ornithine (M00028)
* Citrate cycle, first carbon oxidation, oxaloacetate => 2-oxoglutarate (M00010)
* Citrate cycle, second carbon oxidation, 2-oxoglutarate => oxaloacetate (M00011)
* Leucine biosynthesis, 2-oxoisovalerate => 2-oxoisocaproate (M00432)
* Pyruvate oxidation, pyruvate => acetyl-CoA (M00307)
